# Cationic antimicrobial peptide (CAMP) resistance - Kosakonia sp. CCTCC M2018092
KEGG pathway kot01503
Organism: Kosakonia sp. CCTCC M2018092 (Prokaryotes > Bacteria > Enterobacteria > Kosakonia)
Projected from a reference pathway through KEGG orthologs, so not all of it need apply to this organism.
Class: Human Diseases > Drug resistance: antimicrobial

Cationic antimicrobial peptides (CAMPs) play an important role in host defense against microbial infection and are key components of the innate immune response. These are found among all classes of life ranging from prokaryotes to humans. In addition to the natural peptides, thousands of synthetic variants have been produced. CAMPs weaken the integrity of the bacterial inner and outer membranes and subsequently kill bacterial cells. On the other hand, bacteria have developed a number of mechanisms against CAMPs. These resistance mechanisms include decreased affinity to CAMPs by substitution of anionic cell surface constituents with cationic molecules; biosynthesis and crosslinking of cell envelope components; external trapping mechanisms that bind or neutralize the CAMPs by direct secretion of proteins, or the release of CAMPs binding molecules from the host cell surface; membrane efflux pumps; and production of peptidases.

## Interactions and regulation (reference wiring, genes placed by orthology)
* C18G peptide activates phoQ.
* phoQ activates phoP.
* phoP induces expression of EH164_16065 [pagP], EH164_01270 [arnB], EH164_01275 [arnC], arnA, EH164_01285 [arnD], EH164_01290 [arnT], arnE and EH164_01300 [arnF].
* pmrB activates EH164_15410 [basR].
* EH164_15410 [basR] induces expression of EH164_01270 [arnB], EH164_01275 [arnC], arnA, EH164_01285 [arnD], EH164_01290 [arnT], arnE, EH164_01300 [arnF] and eptA.
* sapA binds sapB.
* sapD binds sapB.
* EH164_10850 [sapF] binds sapC.
* nlpE activates cpxA.
* cpxA activates cpxR.
* cpxR induces expression of amiB/amiA/EH164_04085 [amiABC], EH164_13685 [ldtA_B_C_E], degP, dsbA, EH164_01690 [PPIA] and marA.
* marA induces expression of acrA/EH164_19305 [acrA], EH164_16725 [acrB]/EH164_19310 [acrB] and tolC.
* acrA/EH164_19305 [acrA] binds EH164_16725 [acrB]/EH164_19310 [acrB].
* The complex of acrA/EH164_19305 [acrA] + EH164_16725 [acrB]/EH164_19310 [acrB] binds tolC.
* EH164_18155 [lpxA] activates KDO2-lipid A.

## Genes
* phoQ (EH164_13575): two-component system sensor histidine kinase PhoQ [K07637; EC 2.7.13.3]
* phoP (EH164_13570): two-component system response regulator PhoP [K07660]
* EH164_00860: kdo(2)-lipid A phosphoethanolamine 7''-transferase [K12975; EC 2.7.8.42]
* EH164_16065: lipid IV(A) palmitoyltransferase PagP [K12973; EC 2.3.1.251]
* EH164_01270: UDP-4-amino-4-deoxy-L-arabinose aminotransferase [K07806; EC 2.6.1.87]
* EH164_01275: undecaprenyl-phosphate 4-deoxy-4-formamido-L-arabinose transferase [K10012; EC 2.4.2.53]
* arnA (EH164_01280): bifunctional UDP-4-amino-4-deoxy-L-arabinose formyltransferase/UDP-glucuronic acid oxidase ArnA [K10011; EC 2.1.2.13, 1.1.1.305]
* EH164_01285: 4-deoxy-4-formamido-L-arabinose-phosphoundecaprenol deformylase [K13014; EC 3.5.1.-]
* EH164_01290: lipid IV(A) 4-amino-4-deoxy-L-arabinosyltransferase [K07264; EC 2.4.2.43]
* arnE (EH164_01295): 4-amino-4-deoxy-L-arabinose-phosphoundecaprenol flippase subunit ArnE [K12962]
* EH164_01300: 4-amino-4-deoxy-L-arabinose-phospho-UDP flippase [K12963]
* pmrB (EH164_15415): two-component system sensor histidine kinase PmrB [K07643; EC 2.7.13.3]
* EH164_15410: two-component system response regulator PmrA [K07771]
* eptA (EH164_15405): phosphoethanolamine transferase EptA [K03760; EC 2.7.8.43]
* sapA (EH164_10870): peptide ABC transporter substrate-binding protein SapA [K19226]
* sapB (EH164_10865): peptide ABC transporter permease SapB [K19227]
* sapC (EH164_10860): peptide ABC transporter permease SapC [K19228]
* sapD (EH164_10855): peptide ABC transporter ATP-binding protein SapD [K19229]
* EH164_10850: peptide ABC transporter ATP-binding protein SapF [K19230]
* nlpE (EH164_18095): envelope stress response activation lipoprotein NlpE [K06079]
* cpxA (EH164_21930): envelope stress sensor histidine kinase CpxA [K07640; EC 2.7.13.3]
* cpxR (EH164_21925): envelope stress response regulator transcription factor CpxR [K07662]
* EH164_04085: N-acetylmuramoyl-L-alanine amidase [K01448; EC 3.5.1.28]
* amiB (EH164_20175): N-acetylmuramoyl-L-alanine amidase AmiB [K01448; EC 3.5.1.28]
* amiA (EH164_06175): N-acetylmuramoyl-L-alanine amidase AmiA [K01448; EC 3.5.1.28]
* EH164_13685: LysM peptidoglycan-binding domain-containing protein [K19236]
* degP (EH164_18245): serine endoprotease DegP [K04771; EC 3.4.21.107]
* dsbA (EH164_22135): thiol:disulfide interchange protein DsbA [K03673; EC 1.8.4.15]
* EH164_01690: peptidylprolyl isomerase A [K03767; EC 5.2.1.8]
* marA (EH164_12065): MDR efflux pump AcrAB transcriptional activator MarA [K13632]
* acrA (EH164_16720): multidrug efflux RND transporter periplasmic adaptor subunit AcrA [K03585]
* EH164_19305: efflux RND transporter periplasmic adaptor subunit [K03585]
* EH164_16725: efflux RND transporter permease subunit [K18138]
* EH164_19310: efflux RND transporter permease subunit [K18138]
* tolC (EH164_03010): outer membrane channel protein TolC [K12340]
* EH164_18155: acyl-ACP--UDP-N-acetylglucosamine O-acyltransferase [K00677; EC 2.3.1.129]
